Reactions with no subsystem in an organism or community that the file does not name
Subsystem of SRR9220595.asm1 (Gibbons-Lab/2021_microbiome_course_data), a genome-scale metabolic model of an organism or community that the file does not name. It holds 56 reactions and 49 genes.

1. Aryl alcohol dehydrogenase (AALDH)
   Nicotinamide adenine dinucleotide - reduced + Phenylacetaldehyde <=> Nicotinamide adenine dinucleotide + Phenylethyl alcohol  (cytosol)
   Genes: k141_151_16

2. Acyl-CoA dehydrogenase (decanoyl-CoA) (ACOAD4), EC 1.3.99.3
   Decanoyl-CoA (n-C10:0CoA) + Nicotinamide adenine dinucleotide => Trans-Dec-2-enoyl-CoA + H+ + Nicotinamide adenine dinucleotide - reduced  (cytosol)
   Genes: k141_708_26

3. Acyl-CoA dehydrogenase (dodecanoyl-CoA) (ACOAD5)
   Dodecanoyl-CoA (n-C12:0CoA) + Nicotinamide adenine dinucleotide => Trans-Dodec-2-enoyl-CoA + H+ + Nicotinamide adenine dinucleotide - reduced  (cytosol)
   Genes: k141_708_26

4. Aconitase I (ACONTa_1)
   Citrate <=> Cis-Aconitate + H2O  (cytosol)
   Genes: k141_461_158

5. Aconitase II (ACONTb_1)
   Cis-Aconitate + H2O <=> Isocitrate  (cytosol)
   Genes: k141_461_158

6. Phosphoadenylyl selenate reductase  thioredoxin (ADSELR)
   3'-Phosphoadenylylselenate + Reduced thioredoxin => 2 H+ + Adenosine 3',5'-bisphosphate + Selenite + Oxidized thioredoxin  (cytosol)
   Genes: k141_161_118 or k141_352_228 or k141_504_16

7. Phosphoribosylaminoimidazole carboxylase (AIRCra)
   5-amino-1-(5-phospho-D-ribosyl)imidazole + ATP + CO2 + H2O => 5-Carboxyamino-1-(5-phospho-D-ribosyl)imidazole + ADP + 2 H+ + Phosphate  (cytosol)
   Genes: k141_223_28

8. Phosphoribosylaminoimidazole carboxymutase (AIRCrb)
   5-Carboxyamino-1-(5-phospho-D-ribosyl)imidazole => 5-amino-1-(5-phospho-D-ribosyl)imidazole-4-carboxylate  (cytosol)
   Genes: k141_223_27

9. Anthranilate synthase (NH3) (ANSN)
   Chorismate + Ammonia => Anthranilate + H2O + Pyruvate  (cytosol)
   Genes: k141_200_23 and k141_423_36

10. Pyruvate acetaldehydetransferase (decarboxylating) (ACLSa_1)
   2 H+ + Pyruvate + Thiamine diphosphate => 2-(alpha-Hydroxyethyl)thiamine diphosphate + CO2  (cytosol)
   Genes: k141_219_150 and k141_461_121 and k141_504_4

11. 2-aceto-2-hydroxybutanoate synthase (ACHBS2)
   2-(alpha-Hydroxyethyl)thiamine diphosphate + 2-Oxobutanoate => (S)-2-Aceto-2-hydroxybutanoate + H+ + Thiamine diphosphate  (cytosol)
   Genes: k141_219_150 and k141_461_121 and k141_504_4

12. PDC
   2-(alpha-Hydroxyethyl)thiamine diphosphate <=> Acetaldehyde + Thiamine diphosphate  (cytosol)

13. Biomass reaction (Growth)
   0.000223 10-Formyltetrahydrofolate + 0.513689 L-Alanine + 0.000223 S-Adenosyl-L-methionine + 0.295792 L-Arginine + 0.241055 L-Asparagine + 0.241055 L-Aspartate + 54.1248 ATP + 0.005205 Calcium + 0.005205 Chloride + 0.000576 Coenzyme A + 0.0001 Co2+ + 0.133508 CTP + 0.000709 Copper + 0.09158 L-Cysteine + 0.026166 DATP + 0.027017 DCTP + 0.027017 DGTP + 0.026166 DTTP + 0.000223 Flavin adenine dinucleotide oxidized + 0.006715 Fe2+ + 0.007808 Iron (Fe3+) + 0.26316 L-Glutamine + 0.26316 L-Glutamate + 0.612638 Glycine + 0.215096 GTP + 48.6015 H2O + 0.094738 L-Histidine + 0.290529 L-Isoleucine + 0.195193 Potassium + 0.450531 L-Leucine + 0.343161 L-Lysine + 0.153686 L-Methionine + 0.008675 Magnesium + 0.000223 5,10-Methylenetetrahydrofolate + 0.000691 Manganese + 0.0001 Menaquinol 8 + 0.001831 Nicotinamide adenine dinucleotide + 0.000447 Nicotinamide adenine dinucleotide phosphate + 0.185265 L-Phenylalanine + 0.221055 L-Proline + 0.000223 Pyridoxal 5'-phosphate + 0.000223 Riboflavin C17H20N4O6 + 0.215792 L-Serine + 0.004338 Sulfate + 0.000223 5,6,7,8-Tetrahydrofolate + 0.000223 Thiamine diphosphate + 0.253687 L-Threonine + 0.056843 L-Tryptophan + 0.137896 L-Tyrosine + 0.1 Undecaprenyl-diphospho-N-acetylmuramoyl-(N-acetylglucosamine)-L-ala-D-glu-meso-2,6-diaminopimeloyl-D-ala-D-ala + 0.144104 UTP + 0.423162 L-Valine + 0.000341 Zinc => 53.95 ADP + 53.95 H+ + 53.9457 Phosphate + 0.773903 Diphosphate  (cytosol)

14. Acetolactate synthase (ACLSb_1)
   2-(alpha-Hydroxyethyl)thiamine diphosphate + Pyruvate => (S)-2-Acetolactate + H+ + Thiamine diphosphate  (cytosol)
   Genes: k141_219_150 and k141_461_121 and k141_504_4

15. L-alanine dehydrogenase (ALAD_L2)
   2 H+ + Nicotinamide adenine dinucleotide - reduced + Ammonia + Pyruvate => L-Alanine + H2O + Nicotinamide adenine dinucleotide  (cytosol)
   Genes: k141_745_274

16. L-asparaginase (ASNN_1)
   L-Asparagine + H2O => L-Aspartate + H+ + Ammonia  (cytosol)
   Genes: k141_220_71

17. L-aspartate oxidase (deaminating; oxaloacetate) (ASPO5_2)
   L-Aspartate + H2O + O2 => Hydrogen peroxide + H+ + Ammonia + Oxaloacetate  (cytosol)
   Genes: k141_352_220

18. Catalase  periplasm (CATpp)
   2 Hydrogen peroxide => 2 H2O + O2  (periplasm)
   Genes: k141_745_143

19. Carbamate kinase (CBMK4)
   ATP + CO2 + Ammonia => ADP + Carbamoyl phosphate + H+  (cytosol)
   Genes: k141_223_29

20. CTP synthase (NH3) (CTPS1_2)
   ATP + Ammonia + UTP => ADP + CTP + H+ + Phosphate  (cytosol)
   Genes: k141_221_73

21. Cyanate aminohydrolase (CYNTAH_1)
   Cyanate + 2 H+ + Bicarbonate => 2 CO2 + Ammonia  (cytosol)
   Genes: k141_250_27

22. Dihydromonapterin reductase (DHMPTRx)
   Dihydromonapterin + H+ + Nicotinamide adenine dinucleotide - reduced => Nicotinamide adenine dinucleotide + Tetrahydromonapterin  (cytosol)
   Genes: k141_223_2

23. Diaminohydroxyphosphoribosylaminopyrimidine deaminase (DHPPDA_2)
   2 5 Diamino 6 hydroxy 4 5 phosphoribosylamino pyrimidine + H2O => 5-Amino-6-(5'-phosphoribosylamino)uracil + Ammonia  (cytosol)
   Genes: k141_161_41

24. FGFT
   N2-Formyl-N1-(5-phospho-D-ribosyl)glycinamide + 2 H+ + 5,6,7,8-Tetrahydrofolate => N1-(5-Phospho-D-ribosyl)glycinamide + H2O + 5,10-Methenyltetrahydrofolate  (cytosol)
   Genes: k141_352_90 or k141_745_26

25. Flavodoxin reductase (NADPH) (FLDR), EC 1.19.1.1
   Flavodoxin (oxidized) - obsolete + H+ + Nicotinamide adenine dinucleotide phosphate - reduced => Flavodoxin (reduced) - obsolete + Nicotinamide adenine dinucleotide phosphate  (cytosol)
   Genes: (k141_1_67 and k141_253_93) or (k141_1_67 and k141_429_32)

26. Carboxylic acid dissociation (H2CO3D2)
   H+ + Bicarbonate <=> Carbonic acid  (cytosol)
   Genes: none (spontaneous)

27. Histidinol dehydrogenase (HISTDa_1)
   L-Histidinol + Nicotinamide adenine dinucleotide => 2 H+ + L-Histidinal + Nicotinamide adenine dinucleotide - reduced  (cytosol)
   Genes: k141_40_8

28. Histidinal dehydrogenase (HISTDb_1)
   H2O + L-Histidinal + Nicotinamide adenine dinucleotide => H+ + L-Histidine + Nicotinamide adenine dinucleotide - reduced  (cytosol)
   Genes: k141_40_8

29. Hydroxymethylbilane synthase (HMBS_1)
   H2O + 4 Porphobilinogen => 4 H+ + Hydroxymethylbilane + 4 Ammonia  (cytosol)
   Genes: k141_504_37

30. 2--hydroxyphenylacetate hydroxylase (HPHACA)
   2-Hydroxyphenylacetate + H+ + Nicotinamide adenine dinucleotide - reduced + O2 => H2O + Homogentisate + Nicotinamide adenine dinucleotide  (cytosol)

31. Malolactic enzyme (MALLAC)
   H+ + L-Malate => CO2 + L-Lactate  (cytosol)
   Genes: k141_151_15

32. 2C-methyl-D-erythritol 2,4 cyclodiphosphate dehydratase (FRDX) (MECDPDH3_syn)
   2-C-methyl-D-erythritol 2,4-cyclodiphosphate + 2 Reduced ferredoxin + H+ => 2 Oxidized ferredoxin + 1-hydroxy-2-methyl-2-(E)-butenyl 4-diphosphate + H2O  (cytosol)
   Genes: k141_352_161

33. NADH peroxidase (NADHPO), EC 1.11.1.1
   Hydrogen peroxide + H+ + Nicotinamide adenine dinucleotide - reduced => 2 H2O + Nicotinamide adenine dinucleotide  (cytosol)
   Genes: k141_221_143 or (k141_253_25 and k141_253_26)

34. NADH oxidase (NOX), EC 1.6.3.1, 1.6.3.3
   H+ + Nicotinamide adenine dinucleotide - reduced + O2 => Hydrogen peroxide + Nicotinamide adenine dinucleotide  (cytosol)
   Genes: k141_221_143 or k141_253_26

35. Phosphonate hydrogenase (periplasm) (PPTHpp)
   H2O + Phosphonate => Hydrogen + Phosphate  (periplasm)
   Genes: k141_161_11

36. Prenyl transferase (PREN)
   Farnesyl diphosphate + 4 Isopentenyl diphosphate => All-trans-Heptaprenyl diphosphate + 4 Diphosphate  (cytosol)
   Genes: k141_342_47

37. L-threonine deaminase (THRD_L_1)
   L-Threonine => 2-Oxobutanoate + H+ + Ammonia  (cytosol)
   Genes: k141_504_8

38. Thymidine kinase GTPThymidine (TMDK2)
   GTP + Thymidine => DTMP + GDP + H+  (cytosol)
   Genes: k141_423_7

39. Tryptophan synthase (TRPS3_1)
   C'-(3-Indolyl)-glycerol 3-phosphate => Glyceraldehyde 3-phosphate + Indole  (cytosol)
   Genes: k141_423_32 and k141_423_33

40. Tryptophan synthase (TRPS2_1)
   Indole + L-Serine <=> H2O + L-Tryptophan  (cytosol)
   Genes: k141_423_32 and k141_423_33

41. Aromatic amino acid aminotransferase phenylalanine (araphe3)
   Indolepyruvate + L-Phenylalanine <=> Phenylpyruvate + L-Tryptophan  (cytosol)
   Genes: k141_253_20

42. Aromatic amino acid aminotransferase phenylalanine (araphe1)
   4-Methyl-2-oxopentanoate + L-Phenylalanine <=> L-Leucine + Phenylpyruvate  (cytosol)
   Genes: k141_253_20

43. Aromatic amino acid aminotransferase tryptophan (aratry1)
   4-Methyl-2-oxopentanoate + L-Tryptophan <=> Indolepyruvate + L-Leucine  (cytosol)
   Genes: k141_253_20

44. Aromatic amino acid aminotransferase tryptophan (aratry2)
   (S)-3-Methyl-2-oxopentanoate + L-Tryptophan <=> L-Isoleucine + Indolepyruvate  (cytosol)
   Genes: k141_253_20

45. Aromatic amino acid aminotransferase phenylalanine (araphe2)
   (S)-3-Methyl-2-oxopentanoate + L-Phenylalanine <=> L-Isoleucine + Phenylpyruvate  (cytosol)
   Genes: k141_253_20

46. Aromatic amino acid aminotransferase tyrosine (aratyr2)
   (S)-3-Methyl-2-oxopentanoate + L-Tyrosine <=> 3-(4-Hydroxyphenyl)pyruvate + L-Isoleucine  (cytosol)
   Genes: k141_253_20

47. Aromatic amino acid aminotransferase tyrosine (aratyr1)
   4-Methyl-2-oxopentanoate + L-Tyrosine <=> 3-(4-Hydroxyphenyl)pyruvate + L-Leucine  (cytosol)
   Genes: k141_253_20

48. Aromatic amino acid aminotransferase tyrosine (aratyr3)
   Phenylpyruvate + L-Tyrosine <=> 3-(4-Hydroxyphenyl)pyruvate + L-Phenylalanine  (cytosol)
   Genes: k141_253_20

49. Aromatic amino acid aminotransferase tyrosine (aratyr4)
   Indolepyruvate + L-Tyrosine <=> 3-(4-Hydroxyphenyl)pyruvate + L-Tryptophan  (cytosol)
   Genes: k141_253_20

50. Phosphoadenylyl selenate reductase  glutaredoxin (ADSELR2)
   3'-Phosphoadenylylselenate + Glutaredoxin (reduced) => Glutaredoxin (oxidized) + 2 H+ + Adenosine 3',5'-bisphosphate + Selenite  (cytosol)
   Genes: k141_739_108

51. Glutaredoxin reductase (GRXR), EC 1.8.4.2
   Glutaredoxin (oxidized) + 2 Reduced glutathione => Glutaredoxin (reduced) + Oxidized glutathione  (cytosol)
   Genes: k141_220_50 or k141_345_34 or k141_739_108 or k141_745_221

52. Glutamine synthetase (GLNS_1)
   ATP + L-Glutamate + Ammonia => ADP + L-Glutamine + Phosphate  (cytosol)
   Genes: k141_1_10

53. Glutaminase (GLUN_1)
   L-Glutamine + H2O => L-Glutamate + H+ + Ammonia  (cytosol)
   Genes: k141_143_68

54. Glutamyl tRNA synthetase (GLUTRS_2)
   ATP + L-Glutamate + TRNA (Glu) => AMP + L-Glutamyl-tRNA(Glu) + Diphosphate  (cytosol)
   Genes: k141_219_174

55. Glycine oxidoreductase (NADH) (GOR1)
   Glyoxylate + 2 H+ + Nicotinamide adenine dinucleotide - reduced + Ammonia => Glycine + H2O + Nicotinamide adenine dinucleotide  (cytosol)
   Genes: k141_745_274

56. Glycine oxidase (GOX)
   Glycine + H2O + O2 => Glyoxylate + Hydrogen peroxide + H+ + Ammonia  (cytosol)
   Genes: k141_536_18

Genes: k141_151_16, k141_219_150, k141_461_121, k141_504_4, k141_708_26, k141_461_158, k141_161_118, k141_352_228, k141_504_16, k141_739_108, k141_223_28, k141_223_27, k141_745_274, k141_200_23, k141_423_36, k141_220_71, k141_352_220, k141_745_143, k141_223_29, k141_221_73, k141_250_27, k141_223_2, k141_161_41, k141_352_90, k141_745_26, k141_1_67, k141_253_93, k141_429_32, k141_1_10, k141_143_68, k141_219_174, k141_536_18, k141_220_50, k141_345_34, k141_745_221, k141_40_8, k141_504_37, k141_151_15, k141_352_161, k141_221_143, k141_253_25, k141_253_26, k141_161_11, k141_342_47, k141_504_8, k141_423_7, k141_423_32, k141_423_33, k141_253_20